912594.4 (emmamglass/ProbioticsAndWomensHealth): phytyl diphosphate biosynthesis
Organism: Mycolicibacterium iranicum
3 reactions and 2 genes.
The model file names no subsystems; reactions are grouped by the subsystem or pathway that their identifiers have in BiGG, VMH, KEGG or MetaCyc, so a group may be only a fragment of its pathway.
Identifiers like rpd:RPD_3745 are KEGG genes, often of other species, which seem to stand in for this genome's matching genes.

1. RXN-7658 (rxn24354_c), EC 1.3.1.-
   NADPH + H+ + Geranylgeranyl diphosphate <-> Dihydrogeranylgeranyl diphosphate + NADP  (cytosol)
   Genes: rpd:RPD_3745 or rva:Rvan_1004

2. RXN-7659 (rxn24355_c), EC 1.3.1.-
   NADPH + H+ + Dihydrogeranylgeranyl diphosphate <-> NADP + Tetrahydrogeranylgeranyl diphosphate  (cytosol)
   Genes: rpd:RPD_3745 or rva:Rvan_1004

3. RXN-7660 (rxn24356_c), EC 1.3.1.-
   Tetrahydrogeranylgeranyl diphosphate + NADPH + H+ <-> Phytyl diphosphate + NADP  (cytosol)
   Genes: rpd:RPD_3745 or rva:Rvan_1004